Drug metabolism in Homo sapiens (part 1 of 4)
Subsystem of blankName (saracardoso/Metabolic_Models), a genome-scale metabolic model of Homo sapiens. It holds 572 reactions and 55 genes.

- 1'-OH-midazolam-glucuronide [extracellular] => 1'-OH-midazolam-glucuronide [cytosol]. uptake of 1-OH-midazolam-glucuronide into hepatocytes, no gene assigned. PMID 17498391. Closed in the default model.
- 2 CoA + 2 FAD + 2 H2O + 2 NAD+ + 3'-S-hydroxy-pravastatin-CoA => 2 acetyl-CoA + 2 FADH2 + 2 H+ + 2 NADH + O2 + 3'-S-hydroxy-pravastatin-tetranor-CoA in the mitochondria. beta oxidation of 3-S-hydroxy-pravastatin-CoA to tatranor-CoA derivative in hepatocytes, mitochondria (EC 1.3.99.-, 4.2.1.17, 1.1.1.211, 2.3.1.16), encoded by ACADVL or HADHA or HADHB. PMID 1680649.
- 3'-S-hydroxy-pravastatin-tetranor-CoA [mitochondria] <=> 3'-S-hydroxy-pravastatin-tetranor-CoA [cytosol]. 3HPVSTETCOAitm, no gene assigned.
- H2O + 3'-S-hydroxy-pravastatin-tetranor-CoA => CoA + H+ + 3'-S-hydroxy-pravastatin-tetranor in the cytosol. 3HPVSTEThc, no gene assigned.
- ATP [cytosol] + H2O [cytosol] + 3'-S-hydroxy-pravastatin-tetranor [cytosol] => ADP [cytosol] + H+ [cytosol] + Pi [cytosol] + 3'-S-hydroxy-pravastatin-tetranor [extracellular]. efflux of 3-S-hydroxy-pravastatin-tetranor into bile, encoded by ABCC2 or ABCB11 or ABCG2. PMID 16714062, 17177112. Closed in the default model.
- 3'-S-hydroxy-pravastatin-tetranor [cytosol] <=> 3'-S-hydroxy-pravastatin-tetranor [extracellular]. exit of 3-S-hydroxy-pravastatin-tetranor into hepatic vein, no gene assigned. PMID 1680649, 11192473, 9804052, 16714062, 18563955.
- SAM + 3-hydroxy-acetaminophen => H+ + SAH + 3-methoxy-acetaminophen in the cytosol. formation of 3-methoxy-acetaminophen in hepatocytes, no gene assigned. PMID 6705983, 3936286, 12418493. Closed in the default model.
- PAPS + SAH + 3-methoxy-acetaminophen => PAP + SAM + sulphate-conjugate-3-methoxy-acetaminophen in the cytosol. sulphation of 3-methoxy-acetaminophen in hepatocytes, no gene assigned. PMID 1026559, 11215692. Closed in the default model.
- ATP [cytosol] + H2O [cytosol] + sulphate-conjugate-3-methoxy-acetaminophen [cytosol] => ADP [cytosol] + H+ [cytosol] + Pi [cytosol] + sulphate-conjugate-3-methoxy-acetaminophen [extracellular]. efflux of sulphate-conjugate-3-methoxy-acetaminophen into hepatic vein, no gene assigned. PMID 1026559, 11215692. Closed in the default model.
- 3-methoxy-acetaminophen [cytosol] => 3-methoxy-acetaminophen [endoplasmic reticulum]. 3MEACMPitr, no gene assigned. Closed in the default model.
- SAH + UDP-glucuronate + 3-methoxy-acetaminophen => SAM + UDP + glucuronide-conjugate of 3-methoxy-acetaminophen in the endoplasmic reticulum. glucuronidation of 3-methoxy-acetaminophen in hepatocytes (EC 2.4.1.17), encoded by UGT1A6 or UGT1A9 or UGT1A1. PMID 1026559, 11215692. Closed in the default model.
- ATP [cytosol] + H2O [cytosol] + 3-hydroxy-acetaminophen [cytosol] => ADP [cytosol] + H+ [cytosol] + Pi [cytosol] + 3-hydroxy-acetaminophen [extracellular]. efflux of 3-OH-acetaminophen into hepatic vein, no gene assigned. PMID 1026559, 11215692. Closed in the default model.
- H+ + NADPH + O2 + 3-alpha-iso-pravastatin => H2O + NADP+ + 5,6-epoxy-3-alpha-iso-pravastatin in the endoplasmic reticulum. oxidation of 3-alpha-iso-pravastatin to 5,6-epoxy-3-alpha-iso-pravastatin in hepatocytes (EC 1.14.13.-), encoded by CYP3A4. PMID 9929499, 1680649, 9804052, 11192474. Closed in the default model.
- 5,6-epoxy-3-alpha-iso-pravastatin [endoplasmic reticulum] => 5,6-epoxy-3-alpha-iso-pravastatin [cytosol]. 56EPPVSitr, no gene assigned. Closed in the default model.
- ATP [cytosol] + H2O [cytosol] + 5,6-epoxy-3-alpha-iso-pravastatin [cytosol] => ADP [cytosol] + H+ [cytosol] + Pi [cytosol] + 5,6-epoxy-3-alpha-iso-pravastatin [extracellular]. efflux of 5,6-epoxy-3-alpha-iso-pravastatin into bile, encoded by ABCC2 or ABCB11 or ABCG2. PMID 16714062, 17177112. Closed in the default model.
- 5,6-epoxy-3-alpha-iso-pravastatin [cytosol] => 5,6-epoxy-3-alpha-iso-pravastatin [extracellular]. exit of 5,6-epoxy-3-alpha-iso-pravastatin into hepatic vein, no gene assigned. PMID 1680649, 11192473, 9804052, 16714062, 18563955. Closed in the default model.
- 5-hydroxy-fluvastatin-glucuronide [cytosol] => 5-hydroxy-fluvastatin-glucuronide [extracellular]. exit of 5-hydroxy-fluvastatin-glucuronide into hepatic vein for excretion in urine, no gene assigned. PMID 8104114, 11368292. Closed in the default model.
- H2O + 6'-beta-carboxy-simvastatin-lactone form => H+ + 6'-beta-carboxy-simvastatin-acid form in the cytosol. conversion of 6-beta-carboxy simvastatin lactone to acid form (EC 3.1.1.2), encoded by PON3. PMID 1976071, 9321523.
- ATP [cytosol] + H2O [cytosol] + 6'-beta-carboxy-simvastatin-acid form [cytosol] => ADP [cytosol] + H+ [cytosol] + Pi [cytosol] + 6'-beta-carboxy-simvastatin-acid form [extracellular]. efflux of 6-beta-carboxy-simvastatin-acid form into bile, no gene assigned.
- 6'-beta-hydroxy-lovastatin lactone form [extracellular] <=> 6'-beta-hydroxy-lovastatin lactone form [cytosol]. uptake of 6-beta-hydroxy-lovastatin by hepatocytes, no gene assigned. PMID 16714062, 19785645.
- H2O + 6'-beta-hydroxy-lovastatin lactone form => H+ + 6'-beta-hydroxy-lovastatin-acid form in the cytosol. conversion of lactone form of 6-beta-hydroxy-lovastatin to acid form (EC 3.1.1.2), encoded by PON3. PMID 7905377.
- 6'-beta-hydroxy-lovastatin-acid form => 3'-hydroxy-iso-delta-4',5'-hydroxy acid form of lovastatin in the cytosol. acid catalyzed rearrangement of 6-beta-hydroxy-lovastatin-acid form, no gene assigned. PMID 7905377.
- ATP [cytosol] + H2O [cytosol] + 3'-hydroxy-iso-delta-4',5'-hydroxy acid form of lovastatin [cytosol] => ADP [cytosol] + H+ [cytosol] + Pi [cytosol] + 3'-hydroxy-iso-delta-4',5'-hydroxy acid form of lovastatin [extracellular]. release of 3-hydroxy-iso-delta-4,5-hydroxy acid form of lovastatin into bile, encoded by ABCB1.
- H2O + 6'-beta-hydroxy-methyl-simvastatin-lactone form => H+ + 6'-beta-hydroxy-methyl-simvastatin-acid form in the cytosol. conversion of 6-beta-hydroxy-methyl simvastatin lactone to acid form (EC 3.1.1.2), encoded by PON3. PMID 1976071, 9321523.
- ATP [cytosol] + H2O [cytosol] + 6'-beta-hydroxy-methyl-simvastatin-acid form [cytosol] => ADP [cytosol] + H+ [cytosol] + Pi [cytosol] + 6'-beta-hydroxy-methyl-simvastatin-acid form [extracellular]. efflux of 6-beta-hydroxy-methyl-simvastatin-acid into bile, no gene assigned.
- 6'-exomethylene-lovastatin lactone form [extracellular] <=> 6'-exomethylene-lovastatin lactone form [cytosol]. uptake of 6-exomethylene-lovastatin by hepatocytes, no gene assigned. PMID 16714062, 19785645.
- H2O + 6'-exomethylene-lovastatin lactone form => H+ + 6'-exomethylene-lovastatin-acid form in the cytosol. conversion of lactone form of 6-exomethylene-lovastatin to acid form (EC 3.1.1.2), encoded by PON3. PMID 9929499, 15772423, 1929403.
- ATP [cytosol] + H2O [cytosol] + 6'-exomethylene-lovastatin-acid form [cytosol] => ADP [cytosol] + H+ [cytosol] + Pi [cytosol] + 6'-exomethylene-lovastatin-acid form [extracellular]. release of 6-exomethylene-lovastatin-acid form into bile, encoded by ABCB1.
- 6-hydroxy-fluvastatin-glucuronide [cytosol] => 6-hydroxy-fluvastatin-glucuronide [extracellular]. exit of 6-hydroxy-fluvastatin-glucuronide into hepatic vein for excretion in urine, no gene assigned. PMID 8104114, 11368292. Closed in the default model.
- ATP [cytosol] + H2O [cytosol] + 6-hydroxy-fluvastatin [cytosol] => ADP [cytosol] + H+ [cytosol] + Pi [cytosol] + 6-hydroxy-fluvastatin [extracellular]. efflux of 6-hydroxy-fluvastatin into bile for excretion into faeces, no gene assigned. Closed in the default model.
- H+ + NADPH + O2 + 3-alpha-iso-pravastatin => H2O + NADP+ + 7-hydroxy-3-alpha-iso-pravastatin in the endoplasmic reticulum. oxidation of 3-alpha-iso-pravastatin to 7-hydroxy-3-alpha-iso-pravastatin in hepatocytes (EC 1.14.13.-), encoded by CYP3A4. PMID 9929499, 1680649, 9804052, 11192474. Closed in the default model.
- 7-hydroxy-3-alpha-iso-pravastatin [endoplasmic reticulum] => 7-hydroxy-3-alpha-iso-pravastatin [cytosol]. 7HPVSitr, no gene assigned. Closed in the default model.
- ATP [cytosol] + H2O [cytosol] + 7-hydroxy-3-alpha-iso-pravastatin [cytosol] => ADP [cytosol] + H+ [cytosol] + Pi [cytosol] + 7-hydroxy-3-alpha-iso-pravastatin [extracellular]. efflux of 7-hydroxy-3-alpha-iso-pravastatin into bile, encoded by ABCC2 or ABCB11 or ABCG2. PMID 16714062, 17177112. Closed in the default model.
- 7-hydroxy-3-alpha-iso-pravastatin [cytosol] => 7-hydroxy-3-alpha-iso-pravastatin [extracellular]. exit of 7-hydroxy-3-alpha-iso-pravastatin into hepatic vein, no gene assigned. PMID 1680649, 11192473, 9804052, 16714062, 18563955. Closed in the default model.
- H+ [extracellular] + allopurinol [extracellular] => H+ [cytosol] + allopurinol [cytosol]. uptake of allopurinol by the enterocytes, encoded by SLC28A3. PMID 17655371. Closed in the default model.
- H2O + O2 + allopurinol => H2O2 + oxypurinol in the cytosol. oxidation of allopurinol to oxypurinol in hepatocytes (EC 1.17.3.2, 1.2.3.1), encoded by AOX1 or XDH. PMID 17655371.
- oxypurinol + udp-ribose => H+ + UDP + oxypurinol-1-riboside in the cytosol. conjugation of oxypurinol to oxypurinol-1-riboside, no gene assigned. PMID 17655371. Closed in the default model.
- oxypurinol-1-riboside [cytosol] => oxypurinol-1-riboside [extracellular]. release of oxypurinol-1-riboside into hepatic vein, no gene assigned. PMID 17655371. Closed in the default model.
- oxypurinol + udp-ribose => H+ + UDP + oxypurinol-7-riboside in the cytosol. conjugation of oxypurinol to oxypurinol-7-riboside, no gene assigned. PMID 17655371. Closed in the default model.
- oxypurinol-7-riboside [cytosol] => oxypurinol-7-riboside [extracellular]. release of oxypurinol-7-riboside into hepatic vein, no gene assigned. PMID 17655371. Closed in the default model.
- H+ [cytosol] + oxypurinol [cytosol] <=> H+ [extracellular] + oxypurinol [extracellular]. release of oxypurinol into portal blood, no gene assigned. PMID 17655371.
- oxypurinol [extracellular] => oxypurinol [cytosol]. uptake of oxypurinol by hepatocytes, encoded by SLC22A7. PMID 17655371. Closed in the default model.
- allopurinol [extracellular] <=> allopurinol [cytosol]. uptake of allopurinol by the hepatocytes, encoded by SLC22A7. PMID 17655371.
- Na+ [extracellular] + allopurinol [extracellular] => Na+ [cytosol] + allopurinol [cytosol]. uptake of allopurinol by the enterocytes, encoded by SLC28A2 or SLC28A1 or SLC28A3. PMID 14625347, 17722647. Closed in the default model.
- AM1Ac (cyclosporine) [cytosol] => AM1Ac (cyclosporine) [extracellular]. efflux of AM1Ac-cyclosporine into hepatic vein, no gene assigned. PMID 1788988, 8361996, 8595701, 3276417. Closed in the default model.
- ATP [cytosol] + H2O [cytosol] + AM1c-glucuronide (cyclosporine) [cytosol] => ADP [cytosol] + H+ [cytosol] + Pi [cytosol] + AM1c-glucuronide (cyclosporine) [extracellular]. efflux of AM1c-glucuronide into bile, no gene assigned. PMID 8361996, 8595701, 3276417, 1788988. Closed in the default model.
- S-carboxy ibuprofen glucuronide [cytosol] => S-carboxy ibuprofen glucuronide [extracellular]. release of S-carboxy ibuprofen glucuronide into hepatic vein, no gene assigned. PMID 9515184. Closed in the default model.
- H+ + H2O + SAH + cerivastatin-M31 => SAM + cerivastatin-M23 in the cytosol. de-lactonization of cerivastatin-M31 to cerivastatin-M23 in hepatocytes, no gene assigned. PMID 9172950, 11950779, 15801541. Closed in the default model.
- ATP [cytosol] + H2O [cytosol] + cerivastatin-M23 [cytosol] => ADP [cytosol] + H+ [cytosol] + Pi [cytosol] + cerivastatin-M23 [extracellular]. efflux of cerivastatin-M23 into bile, encoded by ABCG2. Closed in the default model.
- cerivastatin-M23 [cytosol] => cerivastatin-M23 [extracellular]. exit of cerivastatin-M23 into hepatic vein, no gene assigned. PMID 10976657. Closed in the default model.
- deoxy-fluvastatin-dinor [cytosol] => deoxy-fluvastatin-dinor [extracellular]. exit of deoxy-fluvastatin-dinor into hepatic vein for excretion in urine, no gene assigned. PMID 8104114, 11368292. Closed in the default model.
- ATP [cytosol] + H2O [cytosol] + N-desisopropyl-fluvastatin [cytosol] => ADP [cytosol] + H+ [cytosol] + Pi [cytosol] + N-desisopropyl-fluvastatin [extracellular]. efflux of N-desisopropyl-fluvastatin into bile for excretion into faeces, no gene assigned. Closed in the default model.
- ATP [cytosol] + H2O [cytosol] + 31-O-Desmethyl,19-Hydroxy,37, 39-Epoxy-tacrolimus [cytosol] => ADP [cytosol] + H+ [cytosol] + Pi [cytosol] + 31-O-Desmethyl,19-Hydroxy,37, 39-Epoxy-tacrolimus [extracellular]. efflux of 31-O-Desmethyl,19-Hydroxy,37, 39-Epoxy-tacrolimus into bile, no gene assigned. PMID 10348790, 17965516, 12190331, 7534100. Closed in the default model.
- 31-O-Desmethyl,19-Hydroxy,37, 39-Epoxy-tacrolimus [cytosol] => 31-O-Desmethyl,19-Hydroxy,37, 39-Epoxy-tacrolimus [extracellular]. exit of 31-O-Desmethyl,19-Hydroxy,37, 39-Epoxy-tacrolimus into hepatic vein, no gene assigned. PMID 10348790, 17965516, 12190331, 7534100. Closed in the default model.
- des-isopropyl-dihydro-fluvastatin-tetranor-glucuronide [cytosol] => des-isopropyl-dihydro-fluvastatin-tetranor-glucuronide [extracellular]. exit of des-isopropyl-dihydro-fluvastatin-tetranor-glucuronide into hepatic vein for excretion in urine, no gene assigned. PMID 8104114, 11368292. Closed in the default model.
- des-isopropyl-dihydro-fluvastatin-tetranor [cytosol] => des-isopropyl-dihydro-fluvastatin-tetranor [extracellular]. exit of des-isopropyl-dihydro-fluvastatin-tetranor into hepatic vein for excretion in urine, no gene assigned. PMID 8104114, 11368292. Closed in the default model.
- ATP [cytosol] + H2O [cytosol] + glucuronide-conjugate of 3-methoxy-acetaminophen [cytosol] => ADP [cytosol] + H+ [cytosol] + Pi [cytosol] + glucuronide-conjugate of 3-methoxy-acetaminophen [extracellular]. efflux of glucuronide-conjugate of 3-methoxy-acetaminophen into hepatic vein, no gene assigned. PMID 1026559, 11215692. Closed in the default model.
- ATP [cytosol] + H2O [cytosol] + glucuronide-thiomethyl-acetaminophen conjugate [cytosol] => ADP [cytosol] + H+ [cytosol] + Pi [cytosol] + glucuronide-thiomethyl-acetaminophen conjugate [extracellular]. efflux of glucuronide-thiomethyl-acetaminophen conjugate into hepatic vein, no gene assigned. PMID 1026559, 11215692. Closed in the default model.
- urate [cytosol] + ibuprofen-R [extracellular] <=> urate [extracellular] + ibuprofen-R [cytosol]. uptake of ibuprofen-R into hepatocytes, no gene assigned. PMID 9918568, 21389119, 10462545, 18309312, 12883891.
- ATP + CoA + ibuprofen-R => AMP + PPi + ibuprofen-CoA-R form in the cytosol. thioesterification of ibuprofen_R in hepatocytes (EC 6.2.1.3), encoded by ACSL1. PMID 10725307, 1859831, 8381432, 18988084.
- ibuprofen-CoA-R form <=> ibuprofen-CoA-S form in the cytosol. chiral conversion of R to S form of iburpofen in hepatocytes (EC 5.1.99.4), encoded by AMACR. PMID 8381432, 19949916.
- H2O + ibuprofen-CoA-S form => CoA + H+ + ibuprofen-S in the cytosol. hydrolysis of ibuprofen-CoA in hepatocytes (EC 3.1.2.2, 3.1.2.27, 3.1.2.-), encoded by ACOT8 or ACOT2 or ACOT11 or ACOT4. PMID 9299485. Closed in the default model.
- ATP [cytosol] + H2O [cytosol] + ibuprofen-S [cytosol] => ADP [cytosol] + H+ [cytosol] + Pi [cytosol] + ibuprofen-S [extracellular]. biliary excretion of ibuprofen from hepatocytes, no gene assigned. PMID 20032540. Closed in the default model.
- urate [cytosol] + ibuprofen-S [extracellular] => urate [extracellular] + ibuprofen-S [cytosol]. uptake of ibuprofen-S into hepatocytes, no gene assigned. PMID 9918568, 21389119, 10462545, 18309312, 12883891. Closed in the default model.
- ibuprofen-S [cytosol] => ibuprofen-S [endoplasmic reticulum]. IBUP_Sitr, no gene assigned. Closed in the default model.
- UDP-glucuronate + ibuprofen-S => UDP + ibuprofen acyl glucuronide in the endoplasmic reticulum. glucuronidation of ibuprofen in hepatocytes (EC 2.4.1.17), encoded by UGT2B7 or UGT1A9 or UGT1A3. PMID 21862693, 11154740, 10836148, 20926620. Closed in the default model.
- ibuprofen acyl glucuronide [endoplasmic reticulum] => ibuprofen acyl glucuronide [cytosol]. IBUPGLUCitr, no gene assigned. Closed in the default model.
- ATP [cytosol] + H2O [cytosol] + ibuprofen acyl glucuronide [cytosol] => ADP [cytosol] + H+ [cytosol] + Pi [cytosol] + ibuprofen acyl glucuronide [extracellular]. release of iboprofen acyl glucuronides into the portal blood, no gene assigned. PMID 19889793. Closed in the default model.
- ibuprofen acyl glucuronide [extracellular] => ibuprofen acyl glucuronide [cytosol]. uptake of ibuprofen acyl glucuronide into hepatocytes, no gene assigned. Closed in the default model.
- H+ + NADPH + O2 + ibuprofen-S => H2O + NADP+ + 1-hydroxy S-ibuprofen in the endoplasmic reticulum. oxidation of S-ibuprofen to 1-hydroxy ibuprofen (EC 1.14.13.-), encoded by CYP2C9. PMID 12296989. Closed in the default model.
- UDP-glucuronate + 1-hydroxy S-ibuprofen => UDP + 1-hydroxy S-ibuprofen-glucuronide in the endoplasmic reticulum. glucuronidation of 1-hydroxy ibuprofen (EC 2.4.1.17), encoded by UGT2B7 or UGT1A9 or UGT1A3. PMID 9515184. Closed in the default model.
- 1-hydroxy S-ibuprofen-glucuronide [endoplasmic reticulum] => 1-hydroxy S-ibuprofen-glucuronide [cytosol]. 1HIBUPGLUitr, no gene assigned. Closed in the default model.
- 1-hydroxy S-ibuprofen-glucuronide [cytosol] => 1-hydroxy S-ibuprofen-glucuronide [extracellular]. release of 1-hydroxy S-ibuprofen-glucuronide into hepatic vein, no gene assigned. PMID 9515184. Closed in the default model.
- 1-hydroxy S-ibuprofen [endoplasmic reticulum] => 1-hydroxy S-ibuprofen [cytosol]. 1HIBUP_Sitr, no gene assigned. Closed in the default model.
- 1-hydroxy S-ibuprofen [cytosol] => 1-hydroxy S-ibuprofen [extracellular]. release of 1-hydroxy-ibuprofen into hepatic vein, no gene assigned. PMID 9515184. Closed in the default model.
- H+ + NADPH + O2 + ibuprofen-S => H2O + NADP+ + 2-hydroxy-S-ibuprofen in the endoplasmic reticulum. oxidation of S-ibuprofen to 2-hydroxy-ibuprofen in heaptocytes (EC 1.14.13.-, 1.14.14.1), encoded by CYP2C9 or CYP2C8 or CYP3A4 or CYP2C19. PMID 9296349, 12296989, 18787056. Closed in the default model.
- UDP-glucuronate + 2-hydroxy-S-ibuprofen => UDP + 2-hydroxy S-ibuprofen-glucuronide in the endoplasmic reticulum. glucuronidation of S-2-hydroxy ibuprofen (EC 2.4.1.17), encoded by UGT2B7 or UGT1A9 or UGT1A3. PMID 9515184. Closed in the default model.
- 2-hydroxy S-ibuprofen-glucuronide [endoplasmic reticulum] => 2-hydroxy S-ibuprofen-glucuronide [cytosol]. 2HIBUPGLUC_Sitr, no gene assigned. Closed in the default model.
- 2-hydroxy S-ibuprofen-glucuronide [cytosol] => 2-hydroxy S-ibuprofen-glucuronide [extracellular]. release of 2-hydroxy S-ibuprofen-glucuronide into hepatic vein, no gene assigned. PMID 9515184. Closed in the default model.
- 2-hydroxy-S-ibuprofen [endoplasmic reticulum] => 2-hydroxy-S-ibuprofen [cytosol]. 2HIBUP_Sitr, no gene assigned. Closed in the default model.
- 2-hydroxy-S-ibuprofen [cytosol] => 2-hydroxy-S-ibuprofen [extracellular]. release of S-2-hydroxy-ibuprofen into hepatic vein, no gene assigned. PMID 9515184. Closed in the default model.
- H+ + NADPH + O2 + ibuprofen-S => H2O + NADP+ + 3-hydroxy S-ibuprofen in the endoplasmic reticulum. oxidation of S-ibuprofen to 3-hydroxy-ibuprofen in heaptocytes (EC 1.14.13.-, 1.14.14.1), encoded by CYP2C9 or CYP2C8 or CYP3A4 or CYP2C19. PMID 9296349, 18787056. Closed in the default model.
- UDP-glucuronate + 3-hydroxy S-ibuprofen => UDP + 3-hydroxy S-ibuprofen-glucuronide in the endoplasmic reticulum. glucuronidation of S-3-hydroxy ibuprofen (EC 2.4.1.17), encoded by UGT2B7 or UGT1A9 or UGT1A3. PMID 9515184. Closed in the default model.
- 3-hydroxy S-ibuprofen-glucuronide [endoplasmic reticulum] => 3-hydroxy S-ibuprofen-glucuronide [cytosol]. 3HIBUPGLUC_Sitr, no gene assigned. Closed in the default model.
- 3-hydroxy S-ibuprofen-glucuronide [cytosol] => 3-hydroxy S-ibuprofen-glucuronide [extracellular]. release of 3-hydroxy S-ibuprofen-glucuronide into hepatic vein, no gene assigned. PMID 9515184. Closed in the default model.
- 3-hydroxy S-ibuprofen [endoplasmic reticulum] => 3-hydroxy S-ibuprofen [cytosol]. 3HIBUP_Sitr, no gene assigned. Closed in the default model.
- 3-hydroxy S-ibuprofen [cytosol] => 3-hydroxy S-ibuprofen [extracellular]. release of S-3-hydroxy-ibuprofen into hepatic vein, no gene assigned. PMID 9515184. Closed in the default model.
- O2 + 3-hydroxy S-ibuprofen => H+ + H2O + S-carboxy ibuprofen in the cytosol. oxidation of S-3-hydroxy ibuprofen to S-carboxy ibuprofen (EC 1.14.13.-), encoded by CYP2C9. PMID 9515184, 12296989, 9296349. Closed in the default model.
- S-carboxy ibuprofen [cytosol] => S-carboxy ibuprofen [extracellular]. release of S-carboxy ibuprofen into hepatic vein, no gene assigned. PMID 9515184. Closed in the default model.
- S-carboxy ibuprofen [cytosol] => S-carboxy ibuprofen [endoplasmic reticulum]. CARIBUP_Sitr, no gene assigned. Closed in the default model.
- UDP-glucuronate + S-carboxy ibuprofen => UDP + S-carboxy ibuprofen glucuronide in the endoplasmic reticulum. glucuronidation of S-carboxy ibuprofen (EC 2.4.1.17), encoded by UGT2B7 or UGT1A9 or UGT1A3. PMID 9515184. Closed in the default model.
- ibuprofen-S [extracellular] => ibuprofen-S [cytosol]. passive diffusion of ibuprofen_S, no gene assigned. PMID 20726987. Closed in the default model.
- taurine + ibuprofen-CoA-S form => CoA + H+ + taurine conjugate of S-ibuprofen in the cytosol. taurine conjugation of S-ibuprofen, no gene assigned.
- taurine conjugate of S-ibuprofen [cytosol] <=> taurine conjugate of S-ibuprofen [extracellular]. release of taurine conjugate of S-ibuprofen into hepatic vein, no gene assigned. PMID 9515184.
- ibuprofen-R [extracellular] <=> ibuprofen-R [cytosol]. passive diffusion of ibuprofen_R, no gene assigned. PMID 20726987.
- ibuprofen-R [cytosol] => ibuprofen-R [endoplasmic reticulum]. IBUP_Ritr, no gene assigned. Closed in the default model.
- H+ + NADPH + O2 + ibuprofen-R => H2O + NADP+ + 2-hydroxy-R-ibuprofen in the endoplasmic reticulum. oxidation of R-ibuprofen to 2-hydroxy-ibuprofen in heaptocytes (EC 1.14.13.-, 1.14.14.1), encoded by CYP2C9 or CYP2C8 or CYP3A4 or CYP2C19. PMID 9296349, 18787056. Closed in the default model.
- 2-hydroxy-R-ibuprofen [endoplasmic reticulum] => 2-hydroxy-R-ibuprofen [cytosol]. 2HIBUP_Ritr, no gene assigned. Closed in the default model.
- 2-hydroxy-R-ibuprofen [cytosol] => 2-hydroxy-R-ibuprofen [extracellular]. release of R-2-hydroxy-ibuprofen into hepatic vein, no gene assigned. PMID 9515184. Closed in the default model.
- H+ + NADPH + O2 + ibuprofen-R => H2O + NADP+ + 3-hydroxy R-ibuprofen in the endoplasmic reticulum. oxidation of R-ibuprofen to 3-hydroxy-ibuprofen in heaptocytes (EC 1.14.13.-, 1.14.14.1), encoded by CYP2C9 or CYP2C8 or CYP3A4 or CYP2C19. PMID 9296349, 18787056. Closed in the default model.
- 3-hydroxy R-ibuprofen [endoplasmic reticulum] => 3-hydroxy R-ibuprofen [cytosol]. 3HIBUP_Ritr, no gene assigned. Closed in the default model.
- 3-hydroxy R-ibuprofen [cytosol] => 3-hydroxy R-ibuprofen [extracellular]. release of R-3-hydroxy-ibuprofen into hepatic vein, no gene assigned. PMID 9515184. Closed in the default model.
- O2 + 3-hydroxy R-ibuprofen => H+ + H2O + R-carboxy ibuprofen in the cytosol. oxidation of R-3-hydroxy ibuprofen to R-carboxy ibuprofen (EC 1.14.13.-), encoded by CYP2C9. PMID 9515184, 12296989, 9296349. Closed in the default model.
- R-carboxy ibuprofen [cytosol] => R-carboxy ibuprofen [extracellular]. release of R-carboxy ibuprofen into hepatic vein, no gene assigned. PMID 9515184. Closed in the default model.
- Losartan-E3174/ losartan-M6 [extracellular] => Losartan-E3174/ losartan-M6 [cytosol]. uptake of Losartan-E3174 into hepatocytes via diffusion, no gene assigned. PMID 16029066. Closed in the default model.
- Losartan-N1-glucuronide [cytosol] => Losartan-N1-glucuronide [extracellular]. efflux of Losartan-N1-glucuronide into hepatic vein, no gene assigned. PMID 9918907, 16029066, 9518174, 1352222. Closed in the default model.
- Losartan-M1 [cytosol] => Losartan-M1 [extracellular]. efflux of Losartan-M1 into hepatic vein, no gene assigned. PMID 9918907, 16029066, 9518174, 1352222. Closed in the default model.
- Losartan-M2 [cytosol] => Losartan-M2 [extracellular]. efflux of Losartan-M2 into hepatic vein, no gene assigned. PMID 9918907, 16029066, 9518174, 1352222. Closed in the default model.
- Losartan-M4 (glucuronide derivative) [cytosol] => Losartan-M4 (glucuronide derivative) [extracellular]. efflux of Losartan-M4 (glucuronide derivative) into hepatic vein, no gene assigned. PMID 9918907, 16029066, 9518174, 1352222. Closed in the default model.
- Losartan-M5 [cytosol] => Losartan-M5 [extracellular]. efflux of Losartan-M5 into hepatic vein, no gene assigned. PMID 9918907, 16029066, 9518174, 1352222. Closed in the default model.
- Losartan-N2-glucuronide / Losartan-M7 [extracellular] => Losartan-N2-glucuronide / Losartan-M7 [cytosol]. uptake of Losartan-N2-glucuronide / Losartan-M7 into hepatocytes via diffusion, no gene assigned. PMID 16029066. Closed in the default model.
- ATP [cytosol] + H2O [cytosol] + N-desmethyl-rosuvastatin [cytosol] => ADP [cytosol] + H+ [cytosol] + Pi [cytosol] + N-desmethyl-rosuvastatin [extracellular]. efflux of N-desmethyl-rosuvastatin into bile, encoded by ABCG2. Closed in the default model.
- NADP+ + nifedipine => H+ + NADPH + Nitropyridine metabolite of nifedipine in the cytosol. oxidation of nifepine to nitropyridine metabolite in hepatocytes, no gene assigned. PMID 3203042, 12814972, 3609112. Closed in the default model.
- Nitropyridine metabolite of nifedipine [cytosol] => Nitropyridine metabolite of nifedipine [extracellular]. exit of nitropyridine metabolite of nifedipine into portal vein, no gene assigned. PMID 3203042. Closed in the default model.
- Nitropyridine metabolite of nifedipine [cytosol] => Nitropyridine metabolite of nifedipine [endoplasmic reticulum]. NFDNPYitr, no gene assigned. Closed in the default model.
- SAH + Nitropyridine metabolite of nifedipine => SAM + acid metabolite of nifedipine in the endoplasmic reticulum. demethylation of nitropyridine metabolite of nifedipine in hepatocytes, no gene assigned. PMID 3203042, 12814972, 3609112. Closed in the default model.
- H+ + NADPH + O2 + acid metabolite of nifedipine => H2O + NADP+ + hydroxy metabolite of nifedipine in the endoplasmic reticulum. oxidation of acid metabolite of nifedipine in hepatocytes (EC 1.14.13.-, 1.14.14.1), encoded by CYP3A5 or CYP3A4. PMID 3203042, 12814972, 3609112. Closed in the default model.
- hydroxy metabolite of nifedipine [endoplasmic reticulum] => hydroxy metabolite of nifedipine [cytosol]. NFDOHitr, no gene assigned. Closed in the default model.
- H+ + hydroxy metabolite of nifedipine => H2O + lactone form of nifedipine in the cytosol. lactonization of hydroxy metabolite of nifedipine in hepatocytes, no gene assigned. PMID 3203042, 12814972, 3609112. Closed in the default model.
- lactone form of nifedipine [cytosol] => lactone form of nifedipine [extracellular]. exit of lactone form of nifedipine into portal vein, no gene assigned. PMID 3203042. Closed in the default model.
- hydroxy metabolite of nifedipine [cytosol] => hydroxy metabolite of nifedipine [extracellular]. exit of hydroxy metabolite of nifedipine into portal vein, no gene assigned. PMID 3203042. Closed in the default model.
- acid metabolite of nifedipine [endoplasmic reticulum] => acid metabolite of nifedipine [cytosol]. NFDACitr, no gene assigned. Closed in the default model.
- acid metabolite of nifedipine [cytosol] => acid metabolite of nifedipine [extracellular]. exit of acid metabolite of nifedipine into portal vein, no gene assigned. PMID 3203042. Closed in the default model.
- ATP [cytosol] + H2O [cytosol] + pitavastatin-M3 [cytosol] => ADP [cytosol] + H+ [cytosol] + Pi [cytosol] + pitavastatin-M3 [extracellular]. efflux of pitavastatin-M3 into bile, encoded by ABCG2. Closed in the default model.
- ATP [cytosol] + H2O [cytosol] + rosuvastatin-5S-lactone [cytosol] => ADP [cytosol] + H+ [cytosol] + Pi [cytosol] + rosuvastatin-5S-lactone [extracellular]. efflux of rosuvastatin-5S-lactone into bile, encoded by ABCG2. Closed in the default model.
- 2 H2O + rosuvastatin-5S-lactone => 2 H+ + rosuvastatin in the cytosol. conversion of lactone to open acid form of rosuvastatin (EC 3.1.1.81), encoded by PON3. PMID 14693307, 11256847, 22108655, 11950779, 15801541.
- ATP [cytosol] + H2O [cytosol] + rosuvastatin [cytosol] => ADP [cytosol] + H+ [cytosol] + Pi [cytosol] + rosuvastatin [extracellular]. efflux of rosuvastatin by BCRP from the enterocytes into lumen, encoded by ABCG2. Closed in the default model.
- rosuvastatin [cytosol] <=> rosuvastatin [extracellular]. exit of rosuvastatin into hepatic vein, no gene assigned. PMID 11256847, 14693307.
- HCO3- [cytosol] + rosuvastatin [extracellular] <=> HCO3- [extracellular] + rosuvastatin [cytosol]. uptake of rosuvastatin by enterocytes, encoded by SLCO1A2 or SLCO2B1.
- HCO3- [cytosol] + 2-hydroxy-atorvastatin-acid / ortho-hydroxy-atorvastatin acid [extracellular] <=> HCO3- [extracellular] + 2-hydroxy-atorvastatin-acid / ortho-hydroxy-atorvastatin acid [cytosol]. uptake of 2-hydroxy-atorvastatin-acid into hepatocytes, encoded by SLCO1B1 or SLCO2B1.
- HCO3- [cytosol] + 2-hydroxy-atorvastatin-lactone / ortho-hydroxy-atorvastatin lactone [extracellular] <=> HCO3- [extracellular] + 2-hydroxy-atorvastatin-lactone / ortho-hydroxy-atorvastatin lactone [cytosol]. uptake of 2-hydroxy-atorvastatin-lactone into hepatocytes, encoded by SLCO1B1 or SLCO2B1.
- HCO3- [cytosol] + 3'-alpha,5'beta-dihydroxy-pravastatin / 3'-alpha5'beta6'beta-trihydroxy pravastatin [extracellular] <=> HCO3- [extracellular] + 3'-alpha,5'beta-dihydroxy-pravastatin / 3'-alpha5'beta6'beta-trihydroxy pravastatin [cytosol]. uptake of 3-alpha-5-beta-dihydroxy pravastatin by hepatocytes, encoded by SLCO1B1 or SLCO2B1. PMID 17177112.
- HCO3- [cytosol] + 3'-S-hydroxy-pravastatin [extracellular] <=> HCO3- [extracellular] + 3'-S-hydroxy-pravastatin [cytosol]. uptake of 3-hydroxy pravastatin by hepatocytes, encoded by SLCO1B1 or SLCO2B1. PMID 17177112.
- HCO3- [cytosol] + 3-alpha-iso-pravastatin [extracellular] <=> HCO3- [extracellular] + 3-alpha-iso-pravastatin [cytosol]. uptake of 3-alpha-iso-pravastatin by hepatocytes, encoded by SLCO1B1 or SLCO2B1. PMID 17177112.
- HCO3- [cytosol] + 4-hydroxy-atorvastatin-acid / para-hydroxy-atorvastatin acid [extracellular] <=> HCO3- [extracellular] + 4-hydroxy-atorvastatin-acid / para-hydroxy-atorvastatin acid [cytosol]. uptake of 4-hydroxy-atorvastatin-acid into hepatocytes, encoded by SLCO1B1 or SLCO2B1.
- HCO3- [cytosol] + 4-hydroxy-atorvastatin-lactone / para-hydroxy-atorvastatin lactone [extracellular] <=> HCO3- [extracellular] + 4-hydroxy-atorvastatin-lactone / para-hydroxy-atorvastatin lactone [cytosol]. uptake of 4-hydroxy-atorvastatin-lactone into hepatocytes, encoded by SLCO1B1 or SLCO2B1.
- HCO3- [cytosol] + 6-epipravastatin [extracellular] <=> HCO3- [extracellular] + 6-epipravastatin [cytosol]. uptake of 6-epi-pravastatin by hepatocytes, encoded by SLCO1B1 or SLCO2B1. PMID 17177112.
- HCO3- [cytosol] + atorvastatin-acid [extracellular] <=> HCO3- [extracellular] + atorvastatin-acid [cytosol]. uptake of atorvastatin by enterocytes, encoded by SLCO2B1.
- HCO3- [cytosol] + atorvastatin-lactone [extracellular] <=> HCO3- [extracellular] + atorvastatin-lactone [cytosol]. uptake of atorvastatin-lactone into hepatocytes, encoded by SLCO1B1 or SLCO2B1.
- HCO3- [cytosol] + fluvastatin [extracellular] <=> HCO3- [extracellular] + fluvastatin [cytosol]. uptake of fluvastatin by enterocytes, encoded by SLCO2B1.
- HCO3- [cytosol] + pitavastatin [extracellular] <=> HCO3- [extracellular] + pitavastatin [cytosol]. uptake of pitavastatin by enterocytes, encoded by SLCO1A2 or SLCO2B1.
- HCO3- [cytosol] + pravastatin [extracellular] <=> HCO3- [extracellular] + pravastatin [cytosol]. uptake of pravastatin by enterocytes, encoded by SLCO2B1. PMID 12724351.
- pravastatin => 3-alpha-iso-pravastatin in the cytosol. isomerization of pravastatin to 3-alpha-iso-pravastatin in hepatocytes, no gene assigned. PMID 9929499, 1680649, 11192473, 9804052. Closed in the default model.
- ATP [cytosol] + H2O [cytosol] + 3-alpha-iso-pravastatin [cytosol] => ADP [cytosol] + H+ [cytosol] + Pi [cytosol] + 3-alpha-iso-pravastatin [extracellular]. efflux of 3-alpha-iso-pravastatin into bile, encoded by ABCC2 or ABCB11 or ABCG2. PMID 16714062, 17177112. Closed in the default model.